Automatically generated model for Zebrafish-Brain-dko - Zebrafish-Brain-dko (SimonLammmm/ad-pd-retinoid): Pyrimidine synthesis
Organism: an organism or community that the file does not name
11 reactions.
The model file names no subsystems; reactions are grouped by the subsystem or pathway that their identifiers have in BiGG, VMH, KEGG or MetaCyc, so a group may be only a fragment of its pathway.

1. UTP:uridine 5'-phosphotransferase [cytosol] (URIK4), EC 2.7.1.48
   UTP + Uridine -> UDP + UMP  (cytoplasm)

2. dATP:cytidine 5'-phosphotransferase [cytosol] (URIK12), EC 2.7.1.48
   DATP + Cytidine -> CMP + DADP  (cytoplasm)

3. dATP:uridine 5'-phosphotransferase [cytosol] (URIK7), EC 2.7.1.48
   DATP + Uridine -> UMP + DADP  (cytoplasm)

4. dGTP:uridine 5'-phosphotransferase [cytosol] (URIK8), EC 2.7.1.48
   DGTP + Uridine -> UMP + DGDP  (cytoplasm)

5. dGTP:cytidine 5'-phosphotransferase [cytosol] (URIK13), EC 2.7.1.48
   DGTP + Cytidine -> CMP + DGDP  (cytoplasm)

6. dTTP:cytidine 5'-phosphotransferase [cytosol] (URIK14), EC 2.7.1.48
   DTTP + Cytidine -> CMP + DTDP  (cytoplasm)

7. dTTP:uridine 5'-phosphotransferase [cytosol] (URIK9), EC 2.7.1.48
   Uridine + DTTP -> UMP + DTDP  (cytoplasm)

8. dCTP:uridine 5'-phosphotransferase [cytosol] (URIK5), EC 2.7.1.48
   Uridine + DCTP -> UMP + DCDP  (cytoplasm)

9. dUTP:uridine 5'-phosphotransferase [cytosol] (URIK6), EC 2.7.1.48
   Uridine + DUTP -> UMP + DUDP  (cytoplasm)

10. dCTP:cytidine 5'-phosphotransferase [cytosol] (URIK10), EC 2.7.1.48
   DCTP + Cytidine -> CMP + DCDP  (cytoplasm)

11. dUTP:cytidine 5'-phosphotransferase [cytosol] (URIK11), EC 2.7.1.48
   DUTP + Cytidine -> CMP + DUDP  (cytoplasm)